One subsystem of iCN718 strain model 470.2673, a genome-scale metabolic model of Acinetobacter baumannii strain 470.2673: 8 reactions.

Boundary reactions, cytosol, leaves the system: L-Methionine; protein; RNA c; Cav c; Phospholipid c; Lipids c; Lps c; Biomass: total.

Subsystem: Intracellular demand